One subsystem of EMBL GEMs Cloacibacillus evryensis DSM 19522, a genome-scale metabolic model of Cloacibacillus evryensis DSM 19522: 3 reactions and 5 genes.
The model file names no subsystems; reactions are grouped by the subsystem or pathway that their identifiers have in BiGG, VMH, KEGG or MetaCyc, so a group may be only a fragment of its pathway.

- H2O + 3'-AMP → Adenosine + Phosphate in the cytosol. 3  nucleotidase  3  AMP (EC 3.1.3.6), encoded by CLOEV_RS11380 [WP_084482366_1].
- ATP + N2-Formyl-N1-(5-phospho-D-ribosyl)glycinamide + L-Glutamine + H2O → ADP + 2-(Formamido)-N1-(5-phospho-D-ribosyl)acetamidine + L-Glutamate + 2 H+ + Phosphate in the cytosol. Phosphoribosylformylglycinamidine synthase (EC 6.3.5.3), encoded by purS [WP_008711496_1] and purL [WP_034442670_1] and purQ [WP_034442672_1].
- ATP + 2-(Formamido)-N1-(5-phospho-D-ribosyl)acetamidine → ADP + 5-amino-1-(5-phospho-D-ribosyl)imidazole + H+ + Phosphate in the cytosol. Phosphoribosylaminoimidazole synthetase (EC 6.3.3.1), encoded by purM [WP_034442667_1].

Subsystem: Nucleotides and nucleic acids